3-hydroxypropanoate/4-hydroxybutanate cycle in Phenylobacterium zucineum
Subsystem of Phenylobacterium-zucineum (paromita98/RECONSTRUCTION-OF-GENOME-SCALE-METABOLIC-MODEL), a genome-scale metabolic model of Phenylobacterium zucineum. It holds 36 reactions and 31 genes.

reaction | equation | compartment | EC | gene rule | PMID
rxn00102_c0: carbonate hydro-lyase (carbon-dioxide-forming) | H+ + H2CO3 <=> CO2 + H2O | cytosol | 4.2.1.1 | NC_011144_1_2007432_2006074 and NC_011144_1_2012427_2011465 and NC_011144_1_2018120_2016936 | -
rxn00178_c0: Acetyl-CoA:acetyl-CoA C-acetyltransferase | 2 Acetyl-CoA <=> CoA + Acetoacetyl-CoA | cytosol | 2.3.1.9 | NC_011144_1_1249111_1247864 or NC_011144_1_2245783_2244569 or NC_011144_1_2677146_2675965 or NC_011144_1_2871891_2870728 or NC_011144_1_3651534_3652730 or NC_011144_1_438655_439815 or NC_011144_1_840349_839177 | -
rxn01451_c0: (S)-3-Hydroxybutanoyl-CoA:NAD+ oxidoreductase | NAD + (S)-3-Hydroxybutyryl-CoA <=> H+ + NADH + Acetoacetyl-CoA | cytosol | 1.1.1.35 | NC_011144_1_3649523_3651433 | -
rxn00532_c0: 3-oxopropanoate:NADP+ oxidoreductase (CoA-malonylating) | NADP + CoA + 3-Oxopropanoate <=> H+ + NADPH + Malonyl-CoA | cytosol | 1.2.1.18 | NC_011144_1_202671_204122 or NC_011144_1_2230139_2228661 or NC_011144_1_2827371_2826100 | -
rxn00602_c0: (R)-Methylmalonyl-CoA CoA-carbonylmutase | L-methylmalonyl-CoA <=> Succinyl-CoA | cytosol | 5.4.99.2 | NC_011144_1_1244945_1242816 | -
rxn00874_c0: butanoyl-CoA:acetyl-CoA C-butanoyltransferase | Acetyl-CoA + Butyryl-CoA <=> CoA + 3-Oxohexanoyl-CoA | cytosol | 2.3.1.9, 2.3.1.16 | NC_011144_1_3651537_3652730 or NC_011144_1_438649_439815 | -
rxn03249_c0: (S)-Hydroxyhexanoyl-CoA:NAD+ oxidoreductase | NAD + (S)-Hydroxyhexanoyl-CoA <=> H+ + NADH + 3-Oxohexanoyl-CoA | cytosol | 1.1.1.35 | NC_011144_1_3649523_3651433 | -
rxn01355_c0: Propanoyl-CoA:carbon-dioxide ligase (ADP-forming) | ATP + H2CO3 + Propionyl-CoA => H+ + ADP + Phosphate + D-methylmalonyl-CoA | cytosol | 6.4.1.3 | (NC_011144_1_1450201_1451730 or NC_011144_1_2940698_2942104 or NC_011144_1_3446773_3448362 or NC_011144_1_3477244_3473972) and NC_011144_1_1454632_1456599 | -
rxn01996_c0: Methylmalonyl-CoA epimerase | L-methylmalonyl-CoA <=> D-methylmalonyl-CoA | cytosol | 5.1.99.1 | - | -
rxn02167_c0: (S)-3-Hydroxybutanoyl-CoA hydro-lyase | (S)-3-Hydroxybutyryl-CoA <=> H2O + Crotonyl-CoA | cytosol | 4.2.1.150 | - | -
rxn02168_c0: (3R)-3-Hydroxybutanoyl-CoA hydro-lyase | (R)-3-Hydroxybutanoyl-CoA <=> H2O + Crotonyl-CoA | cytosol | 4.2.1.150 | - | -
rxn03874_c0: rxn03874 | H+ + H2O + Crotonyl-CoA <=> 3-Hydroxybutanoyl-CoA | cytosol | 4.2.1.150 | - | -
rxn02181_c0: 3-Hydroxypropionyl-CoA hydro-lyase | 3-Hydroxypropanoyl-CoA <=> H2O + Acrylyl-CoA | cytosol | 4.2.1.17 | NC_011144_1_3649514_3651364 | -
rxn03239_c0: (S)-3-Hydroxyhexadecanoyl-CoA:NAD+ oxidoreductase | NAD + (S)-3-Hydroxyhexadecanoyl-CoA <=> H+ + NADH + 3-Oxopalmitoyl-CoA | cytosol | 1.1.1.35 | NC_011144_1_3649523_3651433 | -
rxn03242_c0: (S)-3-Hydroxydodecanoyl-CoA:NAD+ oxidoreductase | NAD + (S)-3-Hydroxydodecanoyl-CoA <=> H+ + NADH + 3-Oxododecanoyl-CoA | cytosol | 1.1.1.35 | NC_011144_1_3649523_3651433 | -
rxn03244_c0: (S)-Hydroxydecanoyl-CoA:NAD+ oxidoreductase | NAD + (S)-Hydroxydecanoyl-CoA <=> H+ + NADH + 3-Oxodecanoyl-CoA | cytosol | 1.1.1.35 | NC_011144_1_3649523_3651433 | -
rxn03246_c0: (S)-Hydroxyoctanoyl-CoA:NAD+ oxidoreductase | NAD + (S)-Hydroxyoctanoyl-CoA <=> H+ + NADH + 3-Oxooctanoyl-CoA | cytosol | 1.1.1.35 | NC_011144_1_3649523_3651433 | -
rxn03287_c0: 3alpha,7alpha,24-trihydroxy-5beta-cholestanoyl-CoA:NAD+ oxidoreductase | NAD + 3alpha,7alpha,24-Trihydroxy-5beta-cholestanoyl-CoA <=> H+ + NADH + 3alpha,7alpha-Dihydroxy-5beta-24-oxocholestanoyl-CoA | cytosol | 1.1.1.35 | NC_011144_1_3649523_3651433 | -
rxn03289_c0: 3alpha,7alpha,12alpha,24-tetrahydroxy-5beta-cholestanoyl-CoA:NAD+ oxidoreductase | NAD + 3alpha,7alpha,12alpha,24-Tetrahydroxy-5beta-cholestanoyl-CoA <=> H+ + NADH + 3alpha,7alpha,12alpha-Trihydroxy-5beta-24-oxocholestanoyl-CoA | cytosol | 1.1.1.35 | NC_011144_1_3649523_3651433 | -
rxn15495_c0: 3alpha,7alpha,12alpha,24-tetrahydroxy-5beta-cholestanoyl-CoA:NAD+ oxidoreductase | NAD + (24R,25R)-3alpha,7alpha,12alpha,24-Tetrahydroxy-5beta-cholestan-26- oyl-CoA <=> H+ + NADH + 3alpha,7alpha,12alpha-Trihydroxy-5beta-24-oxocholestanoyl-CoA | cytosol | 1.1.1.35 | NC_011144_1_3649523_3651433 | -
rxn03860_c0: (3S)-3-Hydroxyacyl-CoA:NAD+ oxidoreductase | NAD + (Hydroxymethylphenyl)succinyl-CoA <=> H+ + NADH + Benzoylsuccinyl-CoA | cytosol | 1.1.1.35 | NC_011144_1_3649523_3651433 | -
rxn04750_c0: (S)-3-hydroxyacyl-CoA:NAD+ oxidoreductase | H+ + NADH + 3-Oxoadipyl-CoA => NAD + (3S)-3-Hydroxyadipyl-CoA | cytosol | 1.1.1.35 | NC_011144_1_3649523_3651433 | -
rxn05321_c0: Acetyl-CoA carbon-dioxide ligase | Acetyl-CoA + carboxybiotin => Malonyl-CoA + BIOT | cytosol | 2.1.3.15 | NC_011144_1_190041_190868 and NC_011144_1_820050_820985 | -
rxn06037_c0: (3S)-3-Hydroxyacyl-CoA:NAD+ oxidoreductase | NAD + (S)-3-Hydroxyacyl-CoA <=> H+ + NADH + 3-Oxoacyl-CoA | cytosol | 1.1.1.35 | NC_011144_1_3649523_3651433 | -
rxn06777_c0: (S)-3-Hydroxytetradecanoyl-CoA:NAD+ oxidoreductase | H+ + NADH + 3-Oxotetradecanoyl-CoA => NAD + (S)-3-Hydroxytetradecanoyl-CoA | cytosol | 1.1.1.35 | NC_011144_1_3649523_3651433 | -
rxn07680_c0: rxn07680 | NAD + 3-Hydroxy-OPC8-CoA <=> H+ + NADH + 3-Oxo-OPC8-CoA | cytosol | 1.1.1.35 | NC_011144_1_3649523_3651433 | -
rxn07684_c0: rxn07684 | NAD + 3-Hydroxy-OPC6-CoA <=> H+ + NADH + 3-Oxo-OPC6-CoA | cytosol | 1.1.1.35 | NC_011144_1_3649523_3651433 | -
rxn07688_c0: rxn07688 | NAD + 3-Hydroxy-OPC4-CoA <=> H+ + NADH + 3-Oxo-OPC4-CoA | cytosol | 1.1.1.35 | NC_011144_1_3649523_3651433 | -
rxn07883_c0: 3-hydroxy-5-methylhex-4-enoyl-CoA:NAD+ oxidoreductase | NAD + 3-Hydroxy-5-methylhex-4-enoyl-CoA <=> H+ + NADH + 5-Methyl-3-oxo-4-hexenoyl-CoA | cytosol | 1.1.1.35 | NC_011144_1_3649523_3651433 | -
rxn08700_c0: 3-hydroxyacyl-CoA dehydrogenase (3-oxooctadecanoyl-CoA) | NAD + (S)-3-Hydroxyoctadecanoyl-CoA => H+ + NADH + 3-Oxostearoyl-CoA | cytosol | 1.1.1.35 | NC_011144_1_3649523_3651433 | -
rxn14157_c0: butanoyl-CoA:carbon-dioxide ligase (ADP-forming) | 4 H+ + ATP + H2CO3 + Butyryl-CoA => ADP + Phosphate + Ethylmalonyl-CoA | cytosol | 6.4.1.3 | (NC_011144_1_1450201_1451730 or NC_011144_1_2940698_2942104 or NC_011144_1_3446773_3448362 or NC_011144_1_3477244_3473972) and NC_011144_1_1454632_1456599 | -
rxn15510_c0: 3-Hydroxy-2-methylpropanoate:NAD+ oxidoreductase | NAD + (2R)-3-hydroxy-2-methylpropanoate <=> H+ + NADH + (2S)-2-methyl-3-oxopropanoate | cytosol | 1.1.1.35 | NC_011144_1_3649523_3651433 or NC_011144_1_1883576_1882701 | -
rxn16139_c0: 4-hydroxybutyrate:CoA ligase (AMP-forming) | ATP + CoA + 4-Hydroxybutanoate => H+ + AMP + PPi + 4-Hydroxybutyryl-CoA | cytosol | 6.2.1.40 | NC_011144_1_3138347_3136767 | -
rxn16149_c0: 3-hydroxypropionate:NADP+ oxidoreductase | H+ + NADPH + 3-Oxopropanoate => NADP + Hydracrylic acid | cytosol | 1.1.1.298 | - | -
rxn06672_c0: biotin-carboxyl-carrier-protein:carbon-dioxide ligase (ADP-forming) | ATP + H2CO3 + Holo-[carboxylase] => H+ + ADP + Phosphate + Carboxybiotin-carboxyl-carrier protein | cytosol | 6.3.4.14 | NC_011144_1_1454632_1456047 or NC_011144_1_2073474_2074805 or NC_011144_1_2931111_2927824 or NC_011144_1_3448380_3450251 or NC_011144_1_3477244_3473972 | -
rxn06673_c0: Acetyl-CoA:carbon-dioxide ligase (ADP-forming) | Acetyl-CoA + Carboxybiotin-carboxyl-carrier protein => Malonyl-CoA + Holo-[carboxylase] | cytosol | 2.1.3.15 | NC_011144_1_190041_190868 and NC_011144_1_820050_820985 | -

Genes: NC_011144_1_2007432_2006074, NC_011144_1_2012427_2011465, NC_011144_1_2018120_2016936, NC_011144_1_1249111_1247864, NC_011144_1_2245783_2244569, NC_011144_1_2677146_2675965, NC_011144_1_2871891_2870728, NC_011144_1_3651534_3652730, NC_011144_1_438655_439815, NC_011144_1_840349_839177, NC_011144_1_202671_204122, NC_011144_1_2230139_2228661, NC_011144_1_2827371_2826100, NC_011144_1_1244945_1242816, NC_011144_1_3651537_3652730, NC_011144_1_438649_439815, NC_011144_1_1450201_1451730, NC_011144_1_2940698_2942104, NC_011144_1_3446773_3448362, NC_011144_1_3477244_3473972, NC_011144_1_1454632_1456599, NC_011144_1_3649523_3651433, NC_011144_1_3649514_3651364, NC_011144_1_190041_190868, NC_011144_1_820050_820985, NC_011144_1_1454632_1456047, NC_011144_1_2073474_2074805, NC_011144_1_2931111_2927824, NC_011144_1_3448380_3450251, NC_011144_1_1883576_1882701, NC_011144_1_3138347_3136767